# Cardiolipin Biosynthesis CL(22:6(4Z,7Z,10Z,13Z,16Z,19Z)/14:0/18:0/22:5(4Z,7Z,10Z,13Z,16Z)) (SMP0229990)

Organism: Homo sapiens
Category: Metabolite Pathway / Metabolic

## Summary
Cardiolipin (CL) is an important component of the inner mitochondrial membrane where it constitutes about 20% of the total lipid composition. It is essential for the optimal function of numerous enzymes that are involved in mitochondrial energy metabolism (Wikipedia). Cardiolipin biosynthesis occurs mainly in the mitochondria, but there also exists an alternative synthesis route for CDP-diacylglycerol that takes place in the endoplasmic reticulum. This second route may supplement this pathway. All membrane-localized enzymes are coloured dark green in the image. First, dihydroxyacetone phosphate (or glycerone phosphate) from glycolysis is used by the cytosolic enzyme glycerol-3-phosphate dehydrogenase [NAD(+)] to synthesize sn-glycerol 3-phosphate. Second, the mitochondrial outer membrane enzyme glycerol-3-phosphate acyltransferase esterifies an acyl-group to the sn-1 position of sn-glycerol 3-phosphate to form 1-acyl-sn-glycerol 3-phosphate (lysophosphatidic acid or LPA). Third, the enzyme 1-acyl-sn-glycerol-3-phosphate acyltransferase converts LPA into phosphatidic acid (PA or 1,2-diacyl-sn-glycerol 3-phosphate) by esterifying an acyl-group to the sn-2 position of the glycerol backbone. PA is then transferred to the inner mitochondrial membrane to continue cardiolipin synthesis. Fourth, magnesium-dependent phosphatidate cytidylyltransferase catalyzes the conversion of PA into CDP-diacylglycerol. Fifth, CDP-diacylglycerol--glycerol-3-phosphate 3-phosphatidyltransferase synthesizes phosphatidylglycerophosphate (PGP). Sixth, phosphatidylglycerophosphatase and protein-tyrosine phosphatase dephosphorylates PGP to form phosphatidylglycerol (PG). Last, cardiolipin synthase catalyzes the synthesis of cardiolipin by transferring a phosphatidyl group from a second CDP-diacylglycerol to PG. It requires a divalent metal cation cofactor.

## Reactions among these elements
1. Dihydroxyacetone phosphate + NADH => Glycerol 3-phosphate + NAD; enzyme: Glycerol-3-phosphate dehydrogenase [NAD(+)], cytoplasmic (GPD1)
2. Docosahexaenoyl-CoA + Glycerol 3-phosphate => Coenzyme A + LysoPA(22:6(4Z,7Z,10Z,13Z,16Z,19Z)/0:0); enzyme: Glycerol-3-phosphate acyltransferase (GPAM)

## Proteins
Glycerol-3-phosphate dehydrogenase [NAD(+)], cytoplasmic (GPD1, P21695); 1-Acyl-sn-glycerol-3-phosphate acyltransferase epsilon (AGPAT5, Q9NUQ2); Phosphatidate cytidylyltransferase 2 (CDS2, O95674); CDP-diacylglycerol--glycerol-3-phosphate 3-phosphatidyltransferase, mitochondrial (PGS1, Q32NB8); Phosphatidylglycerophosphatase and protein-tyrosine phosphatase 1 (PTPMT1, Q8WUK0); Cardiolipin synthase (CRLS1, Q9UJA2); Glycerol-3-phosphate acyltransferase

## Genes in the diagram
GPAM

## Metabolites
CDP-DG(18:0/22:5(4Z,7Z,10Z,13Z,16Z)); Coenzyme A; Cytidine monophosphate; Cytidine triphosphate; Dihydroxyacetone phosphate; Docosahexaenoyl-CoA; Glycerol 3-phosphate; Hydrogen Ion; LysoPA(22:6(4Z,7Z,10Z,13Z,16Z,19Z)/0:0); NAD; NADH; PA(22:6(4Z,7Z,10Z,13Z,16Z,19Z)/14:0); PG(16:0/16:0); Phosphate; Pyrophosphate; Tetradecanoyl-CoA ; Water

## References
PMID 16678169, PMID 21173190, PMID 22409430, PMID 16460752, PMID 24549054, PMID 7772607, PMID 14702039, PMID 17974005